One subsystem of Path2Models BMID000000142750, a genome-scale metabolic model of Mycoplasma pneumoniae (strain ATCC 15531 / NBRC 14401 / NCTC 10119 / FH): 5 reactions and 3 genes.
The model assigns no subsystems; reactions are grouped by the KEGG pathway of their KEGG reaction, so a group may be only a fragment of its pathway. Arrows are two-way because the pipeline did not curate directions.

1. 2-Phospho-D-glycerate 2,3-phosphomutase, EC 5.4.2.1, 5.4.2.4
   3-phospho-D-glycerate <-> 2-phospho-D-glycerate  (intracellular)
   Genes: MPNE_0733

2. dihydrolipoylprotein:NAD+ oxidoreductase, EC 1.8.1.4
   H(+) + NADH(2-) + lipoylprotein <-> dihydrolipoylprotein + NAD(+)  (intracellular)
   Genes: MPNE_0452

3. S-aminomethyldihydrolipoylprotein:(6S)-tetrahydrofolate aminomethyltransferase (ammonia-forming), EC 2.1.2.10
   NH4(+) + dihydrolipoylprotein + (6R)-5,10-methylenetetrahydrofolate <-> (6S)-5,6,7,8-tetrahydrofolate + S(8)-aminomethyldihydrolipoylprotein  (intracellular)
   Genes: MPNE_0678

4. 5,10-Methylenetetrahydrofolate:glycine hydroxymethyltransferase, EC 2.1.2.1
   (6R)-5,10-methylenetetrahydrofolate + H2O + glycine <-> L-serine + (6S)-5,6,7,8-tetrahydrofolate  (intracellular)
   Genes: MPNE_0678

5. L-Serine:glyoxylate aminotransferase, EC 2.6.1.45
   L-serine + glyoxylate <-> glycine + 3-hydroxypyruvate  (intracellular)
   Genes: MPNE_0678

Subsystem: Glycine, serine and threonine metabolism